ecModel (SysBioChalmers/EnzymeConstrained_humanModels): Tricarboxylic acid cycle and glyoxylate/dicarboxylate metabolism
Organism: Homo sapiens
143 reactions and 42 genes.

reaction | equation | compartment | EC | gene rule | PMID
HMR_8774 | H+ + hydroxypyruvate → CO2 + glycolaldehyde | cytosol | - | - | -
arm_HMR_8775: (arm) | glycolaldehyde + H2O + NAD+ → pmet_HMR_8775 | cytosol | - | ALDH3B1 or ALDH3A2 or ALDH9A1 or ALDH7A1 or ALDH1A3 | -
HMR_8775No1: (No1) | 6.132e-06 prot_P43353 [extracellular] + pmet_HMR_8775 [cytosol] → glycolate [cytosol] + 2 H+ [cytosol] + NADH [cytosol] | several | - | ALDH3B1 | -
HMR_8775No2: (No2) | 7.9365e-05 prot_P51648 [extracellular] + pmet_HMR_8775 [cytosol] → glycolate [cytosol] + 2 H+ [cytosol] + NADH [cytosol] | several | - | ALDH3A2 | -
HMR_8775No3: (No3) | 7.9365e-05 prot_P49189 [extracellular] + pmet_HMR_8775 [cytosol] → glycolate [cytosol] + 2 H+ [cytosol] + NADH [cytosol] | several | - | ALDH9A1 | -
HMR_8775No4: (No4) | 7.9365e-05 prot_P49419 [extracellular] + pmet_HMR_8775 [cytosol] → glycolate [cytosol] + 2 H+ [cytosol] + NADH [cytosol] | several | - | ALDH7A1 | -
HMR_8775No5: (No5) | 6.132e-06 prot_P47895 [extracellular] + pmet_HMR_8775 [cytosol] → glycolate [cytosol] + 2 H+ [cytosol] + NADH [cytosol] | several | - | ALDH1A3 | -
arm_HMR_8773_REV: (reversible) (arm) | DHAP + glycolaldehyde → pmet_HMR_8773_REV | cytosol | - | ALDOC or ALDOA or LOC112694756 | -
HMR_8773_REVNo1: (reversible) (No1) | 4.6529e-06 prot_P09972 [extracellular] + pmet_HMR_8773_REV [cytosol] → D-xylulose-1-phosphate [cytosol] | several | - | ALDOC | -
arm_HMR_8773: (arm) | D-xylulose-1-phosphate → pmet_HMR_8773 | cytosol | - | ALDOC or ALDOA or LOC112694756 | -
HMR_8773No1: (No1) | 4.6529e-06 prot_P09972 [extracellular] + pmet_HMR_8773 [cytosol] → DHAP [cytosol] + glycolaldehyde [cytosol] | several | - | ALDOC | -
HMR_8773No2: (No2) | 4.6529e-06 prot_P04075 [extracellular] + pmet_HMR_8773 [cytosol] → DHAP [cytosol] + glycolaldehyde [cytosol] | several | - | ALDOA | -
HMR_8773_REVNo2: (reversible) (No2) | 4.6529e-06 prot_P04075 [extracellular] + pmet_HMR_8773_REV [cytosol] → D-xylulose-1-phosphate [cytosol] | several | - | ALDOA | -
HMR_8777 | H+ + hydroxypyruvate → CO2 + glycolaldehyde | mitochondria | - | - | -
arm_HMR_8778: (arm) | glycolaldehyde + H2O + NAD+ → pmet_HMR_8778 | mitochondria | - | ALDH3A2 or ALDH2 or ALDH1B1 or ALDH9A1 or ALDH7A1 | -
HMR_8778No1: (No1) | 7.9365e-05 prot_P51648 [extracellular] + pmet_HMR_8778 [mitochondria] → glycolate [mitochondria] + 2 H+ [mitochondria] + NADH [mitochondria] | several | - | ALDH3A2 | -
HMR_8778No2: (No2) | 7.9365e-05 prot_P05091 [extracellular] + pmet_HMR_8778 [mitochondria] → glycolate [mitochondria] + 2 H+ [mitochondria] + NADH [mitochondria] | several | - | ALDH2 | -
HMR_8778No3: (No3) | 7.9365e-05 prot_P30837 [extracellular] + pmet_HMR_8778 [mitochondria] → glycolate [mitochondria] + 2 H+ [mitochondria] + NADH [mitochondria] | several | - | ALDH1B1 | -
HMR_8778No4: (No4) | 7.9365e-05 prot_P49189 [extracellular] + pmet_HMR_8778 [mitochondria] → glycolate [mitochondria] + 2 H+ [mitochondria] + NADH [mitochondria] | several | - | ALDH9A1 | -
HMR_8778No5: (No5) | 7.9365e-05 prot_P49419 [extracellular] + pmet_HMR_8778 [mitochondria] → glycolate [mitochondria] + 2 H+ [mitochondria] + NADH [mitochondria] | several | - | ALDH7A1 | -
HMR_4465No1: (No1) | H+ [cytosol] + hydroxypyruvate [cytosol] + NADPH [cytosol] + 4.2735e-06 prot_Q9UBQ7 [extracellular] → glycerate [cytosol] + NADP+ [cytosol] | several | - | GRHPR | -
HMR_8779No1: (No1) | glyoxalate [mitochondria] + H+ [mitochondria] + NADPH [mitochondria] + 3.3029e-06 prot_Q9UBQ7 [extracellular] → glycolate [mitochondria] + NADP+ [mitochondria] | several | - | GRHPR | -
arm_HMR_8780: (arm) | glyoxalate + H2O + NAD+ → pmet_HMR_8780 | cytosol | - | LDHB or UEVLD or LDHC | -
HMR_8780No1: (No1) | 4.6296e-06 prot_P07195 [extracellular] + pmet_HMR_8780 [cytosol] → 2 H+ [cytosol] + NADH [cytosol] + oxalate [cytosol] | several | - | LDHB | -
HMR_8780No2: (No2) | 4.6296e-06 prot_Q8IX04 [extracellular] + pmet_HMR_8780 [cytosol] → 2 H+ [cytosol] + NADH [cytosol] + oxalate [cytosol] | several | - | UEVLD | -
HMR_8780No3: (No3) | 4.6296e-06 prot_P07864 [extracellular] + pmet_HMR_8780 [cytosol] → 2 H+ [cytosol] + NADH [cytosol] + oxalate [cytosol] | several | - | LDHC | -
HMR_8782No1: (No1) | H+ [cytosol] + hydroxypyruvate [cytosol] + NADH [cytosol] + 4.2735e-06 prot_Q9UBQ7 [extracellular] → glycerate [cytosol] + NAD+ [cytosol] | several | - | GRHPR | -
arm_HPYRR2x: Hydroxypyruvate Reductase (NADH) (arm) | 3 H+ + 2 hydroxypyruvate + NADH → pmet_HPYRR2x | cytosol | - | (LDHB and LDHA) or LDHB or LDHA or LDHC | -
HPYRR2xNo1: Hydroxypyruvate Reductase (NADH) (No1) | 1.0415e-06 prot_P07195 [extracellular] + 1.0415e-06 prot_P00338 [extracellular] + pmet_HPYRR2x [cytosol] → NAD+ [cytosol] + 2 (S)-Glycerate [cytosol] | several | - | LDHB and LDHA | -
HPYRR2xNo2: Hydroxypyruvate Reductase (NADH) (No2) | 1.0415e-06 prot_P07195 [extracellular] + pmet_HPYRR2x [cytosol] → NAD+ [cytosol] + 2 (S)-Glycerate [cytosol] | several | - | LDHB | -
HPYRR2xNo3: Hydroxypyruvate Reductase (NADH) (No3) | 1.0415e-06 prot_P00338 [extracellular] + pmet_HPYRR2x [cytosol] → NAD+ [cytosol] + 2 (S)-Glycerate [cytosol] | several | - | LDHA | -
HPYRR2xNo4: Hydroxypyruvate Reductase (NADH) (No4) | 1.0415e-06 prot_P07864 [extracellular] + pmet_HPYRR2x [cytosol] → NAD+ [cytosol] + 2 (S)-Glycerate [cytosol] | several | - | LDHC | -
arm_HMR_0710: (arm) | isocitrate + NADP+ → pmet_HMR_0710 | cytosol | - | IDH1 or IDH2 | -
HMR_0710No1: (No1) | pmet_HMR_0710 [cytosol] + 4.7646e-06 prot_O75874 [extracellular] → AKG [cytosol] + CO2 [cytosol] + NADPH [cytosol] | several | - | IDH1 | -
HMR_0710No2: (No2) | pmet_HMR_0710 [cytosol] + 4.7646e-06 prot_P48735 [extracellular] → AKG [cytosol] + CO2 [cytosol] + NADPH [cytosol] | several | - | IDH2 | -
arm_HMR_3787: (arm) | acetoacetate + succinyl-CoA → pmet_HMR_3787 | mitochondria | - | OXCT1 or OXCT2 | -
HMR_3787No1: (No1) | pmet_HMR_3787 [mitochondria] + 2.8258e-06 prot_P55809 [extracellular] → acetoacetyl-CoA [mitochondria] + succinate [mitochondria] | several | - | OXCT1 | -
arm_HMR_4147: (arm) | CoA + GTP + succinate → pmet_HMR_4147 | mitochondria | - | (SUCLG1 and SUCLG2) or (SUCLA2 and SUCLG1) | -
HMR_4147No1: (No1) | 1.6947e-05 prot_P53597 [extracellular] + 1.6947e-05 prot_Q96I99 [extracellular] + pmet_HMR_4147 [mitochondria] → GDP [mitochondria] + Pi [mitochondria] + succinyl-CoA [mitochondria] | several | - | SUCLG1 and SUCLG2 | -
arm_HMR_4152: (arm) | ADP + Pi + succinyl-CoA → pmet_HMR_4152 | mitochondria | - | (SUCLG1 and SUCLG2) or (SUCLA2 and SUCLG1) | -
HMR_4152No1: (No1) | 1.6947e-05 prot_P53597 [extracellular] + 1.6947e-05 prot_Q96I99 [extracellular] + pmet_HMR_4152 [mitochondria] → ATP [mitochondria] + CoA [mitochondria] + succinate [mitochondria] | several | - | SUCLG1 and SUCLG2 | -
arm_HMR_4152_REV: (reversible) (arm) | ATP + CoA + succinate → pmet_HMR_4152_REV | mitochondria | - | (SUCLG1 and SUCLG2) or (SUCLA2 and SUCLG1) | -
HMR_4152_REVNo1: (reversible) (No1) | 1.6947e-05 prot_P53597 [extracellular] + 1.6947e-05 prot_Q96I99 [extracellular] + pmet_HMR_4152_REV [mitochondria] → ADP [mitochondria] + Pi [mitochondria] + succinyl-CoA [mitochondria] | several | - | SUCLG1 and SUCLG2 | -
arm_HMR_4147_REV: (reversible) (arm) | GDP + Pi + succinyl-CoA → pmet_HMR_4147_REV | mitochondria | - | (SUCLG1 and SUCLG2) or (SUCLA2 and SUCLG1) | -
HMR_4147_REVNo1: (reversible) (No1) | 1.6947e-05 prot_P53597 [extracellular] + 1.6947e-05 prot_Q96I99 [extracellular] + pmet_HMR_4147_REV [mitochondria] → CoA [mitochondria] + GTP [mitochondria] + succinate [mitochondria] | several | - | SUCLG1 and SUCLG2 | -
HMR_4652_REVNo1: (reversible) (No1) | succinate [mitochondria] + ubiquinone [mitochondria] + 1.6633e-06 prot_O14521 [extracellular] + 1.6633e-06 prot_P21912 [extracellular] + 1.6633e-06 prot_P31040 [extracellular] + 1.6633e-06 prot_Q99643 [extracellular] → fumarate [mitochondria] + ubiquinol [mitochondria] | several | - | SDHA and SDHB and SDHC and SDHD | -
HMR_4410No1: (No1) | fumarate [mitochondria] + H2O [mitochondria] + 1.3603e-06 prot_P07954 [extracellular] → malate [mitochondria] | several | - | FH | -
HMR_4141_REVNo1: (reversible) (No1) | malate [mitochondria] + NAD+ [mitochondria] + 1.1111e-06 prot_P40926 [extracellular] → H+ [mitochondria] + NADH [mitochondria] + OAA [mitochondria] | several | - | MDH2 | -
HMR_4141No1: (No1) | H+ [mitochondria] + NADH [mitochondria] + OAA [mitochondria] + 3.5251e-08 prot_P40926 [extracellular] → malate [mitochondria] + NAD+ [mitochondria] | several | - | MDH2 | -
HMR_4410_REVNo1: (reversible) (No1) | malate [mitochondria] + 5.144e-07 prot_P07954 [extracellular] → fumarate [mitochondria] + H2O [mitochondria] | several | - | FH | -
HMR_4652No1: (No1) | fumarate [mitochondria] + ubiquinol [mitochondria] + 3.4897e-06 prot_O14521 [extracellular] + 3.4897e-06 prot_P21912 [extracellular] + 3.4897e-06 prot_P31040 [extracellular] + 3.4897e-06 prot_Q99643 [extracellular] → succinate [mitochondria] + ubiquinone [mitochondria] | several | - | SDHA and SDHB and SDHC and SDHD | -
HMR_8743_REVNo1: (reversible) (No1) | FAD [mitochondria] + succinate [mitochondria] + 1.6633e-06 prot_O14521 [extracellular] + 1.6633e-06 prot_P21912 [extracellular] + 1.6633e-06 prot_P31040 [extracellular] + 1.6633e-06 prot_Q99643 [extracellular] → FADH2 [mitochondria] + fumarate [mitochondria] | several | - | SDHA and SDHB and SDHC and SDHD | -
HMR_8743No1: (No1) | FADH2 [mitochondria] + fumarate [mitochondria] + 3.4897e-06 prot_O14521 [extracellular] + 3.4897e-06 prot_P21912 [extracellular] + 3.4897e-06 prot_P31040 [extracellular] + 3.4897e-06 prot_Q99643 [extracellular] → FAD [mitochondria] + succinate [mitochondria] | several | - | SDHA and SDHB and SDHC and SDHD | -
HMR_4145_REVNo1: (reversible) (No1) | acetyl-CoA [mitochondria] + H2O [mitochondria] + OAA [mitochondria] + 1.6633e-06 prot_O75390 [extracellular] → citrate [mitochondria] + CoA [mitochondria] + H+ [mitochondria] | several | - | CS | -
HMR_4145No1: (No1) | citrate [mitochondria] + CoA [mitochondria] + H+ [mitochondria] + 1.6633e-06 prot_O75390 [extracellular] → acetyl-CoA [mitochondria] + H2O [mitochondria] + OAA [mitochondria] | several | - | CS | -
arm_HMR_4456: (arm) | citrate → pmet_HMR_4456 | mitochondria | - | ACO2 or ACO1 | -
HMR_4456No1: (No1) | pmet_HMR_4456 [mitochondria] + 5.2411e-05 prot_Q99798 [extracellular] → isocitrate [mitochondria] | several | - | ACO2 | -
arm_HMR_3957: (arm) | isocitrate + NAD+ → pmet_HMR_3957 | mitochondria | - | IDH3G or IDH3B or IDH3A | -
HMR_3957No1: (No1) | pmet_HMR_3957 [mitochondria] + 9.2593e-06 prot_P51553 [extracellular] → AKG [mitochondria] + CO2 [mitochondria] + NADH [mitochondria] | several | - | IDH3G | -
arm_HMR_4209: (arm) | AKG + H+ + thiamin-PP → pmet_HMR_4209 | mitochondria | - | OGDH or DHTKD1 | -
HMR_4209No1: (No1) | 0.00020281 prot_Q02218 [extracellular] + pmet_HMR_4209 [mitochondria] → 3-carboxy-1-hydroxypropyl-ThPP [mitochondria] + CO2 [mitochondria] | several | - | OGDH | -
arm_HMR_6413: (arm) | 3-carboxy-1-hydroxypropyl-ThPP + lipoamide → pmet_HMR_6413 | mitochondria | - | OGDH or DHTKD1 | -
HMR_6413No1: (No1) | 0.00020281 prot_Q02218 [extracellular] + pmet_HMR_6413 [mitochondria] → S-succinyldihydrolipoamide [mitochondria] + thiamin-PP [mitochondria] | several | - | OGDH | -
HMR_6414No1: (No1) | CoA [mitochondria] + S-succinyldihydrolipoamide [mitochondria] + 9.4162e-06 prot_P36957 [extracellular] → dihydrolipoamide [mitochondria] + succinyl-CoA [mitochondria] | several | - | DLST | -
HMR_6414_REVNo1: (reversible) (No1) | dihydrolipoamide [mitochondria] + succinyl-CoA [mitochondria] + 0.00042215 prot_P36957 [extracellular] → CoA [mitochondria] + S-succinyldihydrolipoamide [mitochondria] | several | - | DLST | -
HMR_6413No2: (No2) | 0.00020281 prot_Q96HY7 [extracellular] + pmet_HMR_6413 [mitochondria] → S-succinyldihydrolipoamide [mitochondria] + thiamin-PP [mitochondria] | several | - | DHTKD1 | -
HMR_4209No2: (No2) | 0.00020281 prot_Q96HY7 [extracellular] + pmet_HMR_4209 [mitochondria] → 3-carboxy-1-hydroxypropyl-ThPP [mitochondria] + CO2 [mitochondria] | several | - | DHTKD1 | -
HMR_5297No1: (No1) | AKG [mitochondria] + CoA [mitochondria] + NAD+ [mitochondria] + 4.8393e-07 prot_P09622 [extracellular] + 4.8393e-07 prot_P36957 [extracellular] + 4.8393e-07 prot_Q02218 [extracellular] → CO2 [mitochondria] + NADH [mitochondria] + succinyl-CoA [mitochondria] | several | - | DLD and DLST and OGDH | -
arm_HMR_6411: (arm) | AKG + H+ + lipoamide → pmet_HMR_6411 | mitochondria | - | OGDH or DHTKD1 | -
HMR_6411No1: (No1) | 0.00020281 prot_Q02218 [extracellular] + pmet_HMR_6411 [mitochondria] → CO2 [mitochondria] + S-succinyldihydrolipoamide [mitochondria] | several | - | OGDH | -
HMR_6411No2: (No2) | 0.00020281 prot_Q96HY7 [extracellular] + pmet_HMR_6411 [mitochondria] → CO2 [mitochondria] + S-succinyldihydrolipoamide [mitochondria] | several | - | DHTKD1 | -
HMR_3957No2: (No2) | pmet_HMR_3957 [mitochondria] + 9.2593e-06 prot_O43837 [extracellular] → AKG [mitochondria] + CO2 [mitochondria] + NADH [mitochondria] | several | - | IDH3B | -
HMR_3957No3: (No3) | pmet_HMR_3957 [mitochondria] + 9.2593e-06 prot_P50213 [extracellular] → AKG [mitochondria] + CO2 [mitochondria] + NADH [mitochondria] | several | - | IDH3A | -
arm_HMR_3958: (arm) | isocitrate + NADP+ → pmet_HMR_3958 | mitochondria | - | IDH1 or IDH2 | -
HMR_3958No1: (No1) | 4.7646e-06 prot_O75874 [extracellular] + pmet_HMR_3958 [mitochondria] → AKG [mitochondria] + CO2 [mitochondria] + NADPH [mitochondria] | several | - | IDH1 | -
HMR_3958No2: (No2) | 4.7646e-06 prot_P48735 [extracellular] + pmet_HMR_3958 [mitochondria] → AKG [mitochondria] + CO2 [mitochondria] + NADPH [mitochondria] | several | - | IDH2 | -
arm_HMR_4456_REV: (reversible) (arm) | isocitrate → pmet_HMR_4456_REV | mitochondria | - | ACO2 or ACO1 | -
HMR_4456_REVNo1: (reversible) (No1) | 0.00025253 prot_Q99798 [extracellular] + pmet_HMR_4456_REV [mitochondria] → citrate [mitochondria] | several | - | ACO2 | -
HMR_5294No1: (No1) | citrate [mitochondria] + 1.7253e-06 prot_Q8N0X4 [extracellular] → acetate [mitochondria] + OAA [mitochondria] | several | - | CLYBL | -
arm_HMR_4458_REV: (reversible) (arm) | citrate → pmet_HMR_4458_REV | mitochondria | - | ACO2 or ACO1 | -
HMR_4458_REVNo1: (reversible) (No1) | 5.2411e-05 prot_Q99798 [extracellular] + pmet_HMR_4458_REV [mitochondria] → cis-aconitate [mitochondria] + H2O [mitochondria] | several | - | ACO2 | -
arm_HMR_4458: (arm) | cis-aconitate + H2O → pmet_HMR_4458 | mitochondria | - | ACO2 or ACO1 | -
HMR_4458No1: (No1) | 8.4175e-05 prot_Q99798 [extracellular] + pmet_HMR_4458 [mitochondria] → citrate [mitochondria] | several | - | ACO2 | -
HMR_4458No2: (No2) | 8.4175e-05 prot_P21399 [extracellular] + pmet_HMR_4458 [mitochondria] → citrate [mitochondria] | several | - | ACO1 | -
arm_HMR_4589: (arm) | cis-aconitate + H2O → pmet_HMR_4589 | mitochondria | - | ACO2 or ACO1 | -
HMR_4589No1: (No1) | 8.4175e-05 prot_Q99798 [extracellular] + pmet_HMR_4589 [mitochondria] → isocitrate [mitochondria] | several | - | ACO2 | -
arm_HMR_4586_REV: (reversible) (arm) | isocitrate + NADP+ → pmet_HMR_4586_REV | mitochondria | - | IDH1 or IDH2 | -
HMR_4586_REVNo1: (reversible) (No1) | 4.7646e-06 prot_O75874 [extracellular] + pmet_HMR_4586_REV [mitochondria] → H+ [mitochondria] + NADPH [mitochondria] + oxalosuccinate [mitochondria] | several | - | IDH1 | -
arm_HMR_4112: (arm) | H+ + oxalosuccinate → pmet_HMR_4112 | mitochondria | - | IDH1 or IDH2 | -
HMR_4112No1: (No1) | 4.7646e-06 prot_O75874 [extracellular] + pmet_HMR_4112 [mitochondria] → AKG [mitochondria] + CO2 [mitochondria] | several | - | IDH1 | -
HMR_4112No2: (No2) | 4.7646e-06 prot_P48735 [extracellular] + pmet_HMR_4112 [mitochondria] → AKG [mitochondria] + CO2 [mitochondria] | several | - | IDH2 | -
arm_HMR_4586: (arm) | H+ + NADPH + oxalosuccinate → pmet_HMR_4586 | mitochondria | - | IDH1 or IDH2 | -
HMR_4586No1: (No1) | 4.7646e-06 prot_O75874 [extracellular] + pmet_HMR_4586 [mitochondria] → isocitrate [mitochondria] + NADP+ [mitochondria] | several | - | IDH1 | -
arm_HMR_4588_REV: (reversible) (arm) | isocitrate + NAD+ → pmet_HMR_4588_REV | mitochondria | - | IDH1 or IDH2 | -
HMR_4588_REVNo1: (reversible) (No1) | 4.7646e-06 prot_O75874 [extracellular] + pmet_HMR_4588_REV [mitochondria] → H+ [mitochondria] + NADH [mitochondria] + oxalosuccinate [mitochondria] | several | - | IDH1 | -
arm_HMR_4588: (arm) | H+ + NADH + oxalosuccinate → pmet_HMR_4588 | mitochondria | - | IDH1 or IDH2 | -
HMR_4588No1: (No1) | 4.7646e-06 prot_O75874 [extracellular] + pmet_HMR_4588 [mitochondria] → isocitrate [mitochondria] + NAD+ [mitochondria] | several | - | IDH1 | -
arm_HMR_4589_REV: (reversible) (arm) | isocitrate → pmet_HMR_4589_REV | mitochondria | - | ACO2 or ACO1 | -
HMR_4589_REVNo1: (reversible) (No1) | 0.00025253 prot_Q99798 [extracellular] + pmet_HMR_4589_REV [mitochondria] → cis-aconitate [mitochondria] + H2O [mitochondria] | several | - | ACO2 | -
HMR_4589_REVNo2: (reversible) (No2) | 0.00025253 prot_P21399 [extracellular] + pmet_HMR_4589_REV [mitochondria] → cis-aconitate [mitochondria] + H2O [mitochondria] | several | - | ACO1 | -
HMR_4588No2: (No2) | 4.7646e-06 prot_P48735 [extracellular] + pmet_HMR_4588 [mitochondria] → isocitrate [mitochondria] + NAD+ [mitochondria] | several | - | IDH2 | -
HMR_4588_REVNo2: (reversible) (No2) | 4.7646e-06 prot_P48735 [extracellular] + pmet_HMR_4588_REV [mitochondria] → H+ [mitochondria] + NADH [mitochondria] + oxalosuccinate [mitochondria] | several | - | IDH2 | -
HMR_4586No2: (No2) | 4.7646e-06 prot_P48735 [extracellular] + pmet_HMR_4586 [mitochondria] → isocitrate [mitochondria] + NADP+ [mitochondria] | several | - | IDH2 | -
HMR_4586_REVNo2: (reversible) (No2) | 4.7646e-06 prot_P48735 [extracellular] + pmet_HMR_4586_REV [mitochondria] → H+ [mitochondria] + NADPH [mitochondria] + oxalosuccinate [mitochondria] | several | - | IDH2 | -
HMR_4589No2: (No2) | 8.4175e-05 prot_P21399 [extracellular] + pmet_HMR_4589 [mitochondria] → isocitrate [mitochondria] | several | - | ACO1 | -
HMR_4458_REVNo2: (reversible) (No2) | 5.2411e-05 prot_P21399 [extracellular] + pmet_HMR_4458_REV [mitochondria] → cis-aconitate [mitochondria] + H2O [mitochondria] | several | - | ACO1 | -
HMR_4456_REVNo2: (reversible) (No2) | 0.00025253 prot_P21399 [extracellular] + pmet_HMR_4456_REV [mitochondria] → citrate [mitochondria] | several | - | ACO1 | -
HMR_4456No2: (No2) | 5.2411e-05 prot_P21399 [extracellular] + pmet_HMR_4456 [mitochondria] → isocitrate [mitochondria] | several | - | ACO1 | -
HMR_4147_REVNo2: (reversible) (No2) | 1.382e-06 prot_P53597 [extracellular] + 1.382e-06 prot_Q9P2R7 [extracellular] + pmet_HMR_4147_REV [mitochondria] → CoA [mitochondria] + GTP [mitochondria] + succinate [mitochondria] | several | - | SUCLA2 and SUCLG1 | -
HMR_4152_REVNo2: (reversible) (No2) | 3.9179e-06 prot_P53597 [extracellular] + 3.9179e-06 prot_Q9P2R7 [extracellular] + pmet_HMR_4152_REV [mitochondria] → ADP [mitochondria] + Pi [mitochondria] + succinyl-CoA [mitochondria] | several | - | SUCLA2 and SUCLG1 | -
HMR_4152No2: (No2) | 1.382e-06 prot_P53597 [extracellular] + 1.382e-06 prot_Q9P2R7 [extracellular] + pmet_HMR_4152 [mitochondria] → ATP [mitochondria] + CoA [mitochondria] + succinate [mitochondria] | several | - | SUCLA2 and SUCLG1 | -
HMR_4147No2: (No2) | 3.9179e-06 prot_P53597 [extracellular] + 3.9179e-06 prot_Q9P2R7 [extracellular] + pmet_HMR_4147 [mitochondria] → GDP [mitochondria] + Pi [mitochondria] + succinyl-CoA [mitochondria] | several | - | SUCLA2 and SUCLG1 | -
HMR_3787No2: (No2) | pmet_HMR_3787 [mitochondria] + 2.8258e-06 prot_Q9BYC2 [extracellular] → acetoacetyl-CoA [mitochondria] + succinate [mitochondria] | several | - | OXCT2 | -
arm_HMR_4111: (arm) | H+ + oxalosuccinate → pmet_HMR_4111 | cytosol | - | IDH1 or IDH2 | -
HMR_4111No1: (No1) | 4.7646e-06 prot_O75874 [extracellular] + pmet_HMR_4111 [cytosol] → AKG [cytosol] + CO2 [cytosol] | several | - | IDH1 | -
HMR_4111No2: (No2) | 4.7646e-06 prot_P48735 [extracellular] + pmet_HMR_4111 [cytosol] → AKG [cytosol] + CO2 [cytosol] | several | - | IDH2 | -
arm_HMR_4113: (arm) | H+ + oxalosuccinate → pmet_HMR_4113 | peroxisome | - | IDH1 or IDH2 | -
HMR_4113No1: (No1) | 4.7646e-06 prot_O75874 [extracellular] + pmet_HMR_4113 [peroxisome] → AKG [peroxisome] + CO2 [peroxisome] | several | - | IDH1 | -
HMR_4113No2: (No2) | 4.7646e-06 prot_P48735 [extracellular] + pmet_HMR_4113 [peroxisome] → AKG [peroxisome] + CO2 [peroxisome] | several | - | IDH2 | -
HMR_4139No1: (No1) | H+ [cytosol] + NADH [cytosol] + OAA [cytosol] + 3.5251e-08 prot_P40925 [extracellular] → malate [cytosol] + NAD+ [cytosol] | several | - | MDH1 | -
HMR_4139_REVNo1: (reversible) (No1) | malate [cytosol] + NAD+ [cytosol] + 1.1111e-06 prot_P40925 [extracellular] → H+ [cytosol] + NADH [cytosol] + OAA [cytosol] | several | - | MDH1 | -
HMR_4408_REVNo1: (reversible) (No1) | malate [cytosol] + 5.144e-07 prot_P07954 [extracellular] → fumarate [cytosol] + H2O [cytosol] | several | - | FH | -
HMR_4408No1: (No1) | fumarate [cytosol] + H2O [cytosol] + 1.3603e-06 prot_P07954 [extracellular] → malate [cytosol] | several | - | FH | -
HMR_4149No1: (No1) | ATP [cytosol] + citrate [cytosol] + CoA [cytosol] + 1.7361e-05 prot_P53396 [extracellular] → acetyl-CoA [cytosol] + ADP [cytosol] + OAA [cytosol] + Pi [cytosol] | several | - | ACLY | -
arm_HMR_4454: (arm) | citrate → pmet_HMR_4454 | cytosol | - | ACO1 or IREB2 | -
HMR_4454No1: (No1) | pmet_HMR_4454 [cytosol] + 5.2411e-05 prot_P21399 [extracellular] → isocitrate [cytosol] | several | - | ACO1 | -
arm_HMR_4454_REV: (reversible) (arm) | isocitrate → pmet_HMR_4454_REV | cytosol | - | ACO1 or IREB2 | -
HMR_4454_REVNo1: (reversible) (No1) | 0.00025253 prot_P21399 [extracellular] + pmet_HMR_4454_REV [cytosol] → citrate [cytosol] | several | - | ACO1 | -
CITLNo1: Citrate Lyase (No1) | citrate [cytosol] + 1.7253e-06 prot_Q8N0X4 [extracellular] → acetate [cytosol] + OAA [cytosol] | several | - | CLYBL | -
HMR_4454_REVNo2: (reversible) (No2) | 0.00025253 prot_P48200 [extracellular] + pmet_HMR_4454_REV [cytosol] → citrate [cytosol] | several | - | IREB2 | -
arm_HMR_4585_REV: (reversible) (arm) | isocitrate + NADP+ → pmet_HMR_4585_REV | cytosol | - | IDH1 or IDH2 | -
HMR_4585_REVNo1: (reversible) (No1) | 4.7646e-06 prot_O75874 [extracellular] + pmet_HMR_4585_REV [cytosol] → H+ [cytosol] + NADPH [cytosol] + oxalosuccinate [cytosol] | several | - | IDH1 | -
arm_HMR_4585: (arm) | H+ + NADPH + oxalosuccinate → pmet_HMR_4585 | cytosol | - | IDH1 or IDH2 | -
HMR_4585No1: (No1) | 4.7646e-06 prot_O75874 [extracellular] + pmet_HMR_4585 [cytosol] → isocitrate [cytosol] + NADP+ [cytosol] | several | - | IDH1 | -
HMR_4585No2: (No2) | 4.7646e-06 prot_P48735 [extracellular] + pmet_HMR_4585 [cytosol] → isocitrate [cytosol] + NADP+ [cytosol] | several | - | IDH2 | -
HMR_4585_REVNo2: (reversible) (No2) | 4.7646e-06 prot_P48735 [extracellular] + pmet_HMR_4585_REV [cytosol] → H+ [cytosol] + NADPH [cytosol] + oxalosuccinate [cytosol] | several | - | IDH2 | -
HMR_4454No2: (No2) | pmet_HMR_4454 [cytosol] + 5.2411e-05 prot_P48200 [extracellular] → isocitrate [cytosol] | several | - | IREB2 | -
arm_HMR_4587: (arm) | H+ + NADPH + oxalosuccinate → pmet_HMR_4587 | peroxisome | - | IDH1 or IDH2 | -
HMR_4587No1: (No1) | 4.7646e-06 prot_O75874 [extracellular] + pmet_HMR_4587 [peroxisome] → isocitrate [peroxisome] + NADP+ [peroxisome] | several | - | IDH1 | -
arm_HMR_4587_REV: (reversible) (arm) | isocitrate + NADP+ → pmet_HMR_4587_REV | peroxisome | - | IDH1 or IDH2 | -
HMR_4587_REVNo1: (reversible) (No1) | 4.7646e-06 prot_O75874 [extracellular] + pmet_HMR_4587_REV [peroxisome] → H+ [peroxisome] + NADPH [peroxisome] + oxalosuccinate [peroxisome] | several | - | IDH1 | -
HMR_4587_REVNo2: (reversible) (No2) | 4.7646e-06 prot_P48735 [extracellular] + pmet_HMR_4587_REV [peroxisome] → H+ [peroxisome] + NADPH [peroxisome] + oxalosuccinate [peroxisome] | several | - | IDH2 | -
HMR_4587No2: (No2) | 4.7646e-06 prot_P48735 [extracellular] + pmet_HMR_4587 [peroxisome] → isocitrate [peroxisome] + NADP+ [peroxisome] | several | - | IDH2 | -